504_or_mb1_mdr_rdr_dp_mb2_lib_bz_fix (JorgeAEP/JorgeEspejel_MasterThesis): genome-scale metabolic model of an organism or community that the file does not name
File 504_or_mb1_mdr_rdr_dp_mb2_lib_bz_fix.xml in the GitHub repository JorgeAEP/JorgeEspejel_MasterThesis.

The model has 2781 reactions, 1836 metabolites and 1226 genes. Metabolites by compartment: cytosol 1171, periplasm 340, extracellular space 325.
The model file names no subsystems; reactions are grouped by the subsystem or pathway that their identifiers have in BiGG, VMH, KEGG or MetaCyc, so a group may be only a fragment of its pathway.

Subsystems (reactions, genes):
- Exchange and demand reactions: 328, 0
- Transport, Inner Membrane: 234, 144
- Transport, Outer Membrane Porin: 142, 6
- Fatty Acid Metabolism: 138, 11
- Transport: 136, 93
- Nucleotide Salvage Pathway: 127, 108
- Cofactor and Prosthetic Group Biosynthesis: 123, 134
- Alternate Carbon Metabolism: 115, 129
- Glycerophospholipid metabolism: 105, 26
- Transport, Outer Membrane: 84, 21
- PHAs Metabolism: 78, 2
- Inorganic Ion Transport and Metabolism: 71, 58
- Membrane Lipid Metabolism: 55, 23
- Cell Envelope Biosynthesis: 45, 37
- Oxidative Phosphorylation: 45, 62
- Transport, extracellular: 39, 26
- Arginine and proline metabolism: 37, 34
- Murein Recycling: 33, 36
- Cholesterol degradation: 29, 4
- Purine and Pyrimidine Biosynthesis: 26, 30
- Valine, leucine, and isoleucine metabolism: 24, 23
- Methionine Metabolism: 24, 23
- Nucleotide Metabolism: 19, 5
- Tyrosine, Tryptophan, and Phenylalanine Metabolism: 19, 25
- Glycolysis / Gluconeogenesis: 19, 27
- Transport, ABC system: 18, 15
- Alternate Carbon and Nitrogen source, Amines and Polyamines Metabolism: 18, 8
- Transport, solvent extrusion: 17, 12
- Threonine and Lysine Metabolism: 17, 24
- Histidine metabolism: 17, 23
- Pyruvate metabolism: 16, 14
- Murein Biosynthesis: 16, 11
- Folate Metabolism: 15, 16
- Amino Acid Metabolism: 15, 6
- Alternate Carbon and Nitrogen source, Dipeptide Metabolism: 14, 2
- Citric Acid Cycle: 14, 19
- Iron uptake and metabolism: 14, 12
- Reactions with no subsystem: 13, 12
- Cysteine Metabolism: 13, 22
- Nitrogen metabolism: 13, 15
- Pentose phosphate pathway: 12, 11
- Glycine and Serine Metabolism: 11, 15
- Valine, leucine and isoleucine degradation: 11, 16
- ATP-driven transport: 11, 10
- Xenobiotic tolerance: 11, 7
- Lipopolysaccharide Biosynthesis / Recycling: 11, 10
- Butanoate metabolism: 10, 12
- Carbohydrates and related molecules: 10, 5
- Starch and sucrose metabolism: 10, 7
- Alternate Carbon and Nitrogen source, D Amino acids Metabolism: 9, 1
- Lysine metabolism: 9, 9
- Lipids: 9, 7
- Aromatic Compounds Degradation, B Ketoadipate pathway: 8, 6
- Secondary transporters: 8, 5
- Alanine and Aspartate Metabolism: 8, 12
- Amino acids and related molecules: 8, 4
- Anaplerotic Reactions: 8, 9
- Alternate Carbon, Levulinate Metabolism: 7, 1
- Fructose and mannose metabolism: 7, 4
- Sulfur metabolism: 7, 5
- Cofactor and Prosthetic Group Metabolism: 7, 12
- Fatty acid activation: 7, 2
- Phosphate and sulfur: 7, 1
- Tyrosine metabolism: 6, 7
- Aromatic Compounds Degradation, Nicotinic acid pathway: 6, 3
- Fatty Acid Degradation: 6, 5
- Aromatic Compound degradation: 6, 3
- Glutamate metabolism: 6, 7
- Glyoxylate and dicarboxylate metabolism: 6, 10
- Metabolite Repair: 6, 1
- Methylglyoxal Metabolism: 5, 11
- Purine metabolism: 5, 5
- Alternate Carbon and Nitrogen source, Nucleotide Metabolism: 5, 3
- Phenylalanine, tyrosine and tryptophan biosynthesis: 5, 5
- Propanoate metabolism: 5, 3
- Pyrimidine metabolism: 5, 4
- Heavy Metal Tolerance: 5, 4
- 4 hydroxyphenylacetate catabolism: 5, 1
- Alginate biosynthesis: 4, 2
- Nucleotides: 4, 4
- Galactose metabolism: 4, 3
- Energy Metabolism: 4, 4
- Membrane bioenergetics: 4, 3
- Pyrimidine catabolism: 4, 3
- Alternate Carbon, Ascorbate and Aldarate Metabolism: 4, 3
- Central Metabolism: 4, 6
- Xylan Metabolism: 4, 2
- Glyoxylate Metabolism: 4, 6
- Glycolysis: 3, 3
- Lipid Metabolism: 3, 1
- Riboflavin metabolism: 3, 4
- Purine metabolism (De novo): 3, 4
- Lysine degradation: 3, 3
- Carbohydrate Metabolism: 3, 3
- Glycine, serine and threonine metabolism: 3, 3
- Cell Envelope Biosynthesis, Cellulose Metabolism: 3, 1
- Aromatic Compounds Degradation, Phenylacetyl CoA Catabolom: 3, 2
- Folate biosynthesis: 3, 2
- Glutathione metabolism: 3, 4
- Inorganic polyphosphates metabolism: 3, 2
- Fatty acid synthesis: 3, 3
- Mannan Metabolism: 3, 1
- Phenylalanine metabolism: 3, 5
- Alternate Carbon: 2, 2
- Aromatic Acid Breakdown: 2, 1
- Vitamins & Cofactor Biosynthesis: 2, 1
- Vitamins and Cofactor Biosynthesis: 2, 2
- Purine synthesis: 2, 1
- Selenoamino acid metabolism: 2, 1
- TCA cycle: 2, 3
- Glycerolipid metabolism: 2, 3
- Redox Metabolism: 2, 3
- Tryptophan metabolism: 2, 2
- ROS Detoxification: 2, 4
- Other Amino Acid Metabolism: 2, 1
- Fatty acid biosynthesis: 2, 1
- Glucan Metabolism: 2, 3
- Photorespiration/Glyoxylate Degredation: 2, 2
- Aromatic Compounds Degradation, Toluene Pathway: 2, 0
- Oxidoreduction of electron transfer metabolites: 2, 2
- Channel-type facilitator: 2, 3
- Biomass and maintenance functions: 2, 2
- Vitamin B6 metabolism: 2, 1
- PEP-dependent transporter: 2, 2
- Aminosugar metabolism: 2, 2
- 1 2 Propanediol Catabolism: 1, 0
- Benzoate degradation: 1, 2
- Alternate Carbon and Nitrogen source, Hydroxy proline metabolism: 1, 1
- Amino acid metabolism: Valine, Leucine and Isoleucine biosynthesis: 1, 4
- Alternate Carbon, Butanediol Metabolism: 1, 2
- Nucleotides and nucleic acids: 1, 1
- Coenzymes and prosthetic groups: 1, 1
- Ubiquinone Biosynthesis: 1, 1
- beta-Alanine metabolism: 1, 1
- Cofactor and Prosthetic Group Biosynthesis, Pantothenate and CoA Biosynthesis: 1, 1
- Urea cycle/amino group metabolism: 1, 1
- Transport of unknown mechanism: 1, 0
- Cellulose Metabolism: 1, 1
- Carbon metabolism: 1, 1
- Sulfite metabolism: 1, 2
- Alternate Carbon and Nitrogen source, Ectoine Metabolism: 1, 1
- Phenylacetyl-CoA pathway: 1, 2
- Methane metabolism: 1, 6
- Photosynthesis: 1, 1
- Vitamin B12 and protoheme metabolism: 1, 1
- Putative Transporters: 1, 0
- Hydrogen production: 1, 1
- Terpenoid backbone biosynthesis: 1, 4
- Fatty acid elongation: 1, 3
- L-alpha-aminoadipic acid (L-AAA) biosynthesis: 1, 0
- Laminarine Metabolism: 1, 2
- Cofactor and Prosthetic Group Biosynthesis, Terpenoid backbone biosynthesis: 1, 1
- Inositol Metabolism: 1, 1
- NAD Metabolism: 1, 1
- Nicotinate and nicotinamide metabolism: 1, 1
- Other: 1, 0
- NO3 transport: 1, 1
- Stickland Reaction: 1, 0
- D-Arginine and D-ornithine metabolism: 1, 0
- Porphyrin and chlorophyll metabolism: 1, 1
- Gluconeogenesis: 1, 1
- penicillin breakdown: 1, 1
- Pyridoxine Metabolism: 1, 1
- UREA CYCLE: 1, 1

Biomass reaction Biomass reaction: 0.000223 10-Formyltetrahydrofolate [cytosol] + 0.513689 L-Alanine [cytosol] + 0.000223 S-Adenosyl-L-methionine [cytosol] + 0.295792 L-Arginine [cytosol] + 0.241055 L-Asparagine [cytosol] + 0.241055 L-Aspartate [cytosol] + 54.1248 ATP [cytosol] + 0.005205 Calcium [cytosol] + 0.005205 Chloride [cytosol] + 0.000576 Coenzyme A [cytosol] + 0.0001 Co2+ [cytosol] + 0.133508 CTP [cytosol] + 0.000709 Copper [cytosol] + 0.09158 L-Cysteine [cytosol] + 0.026166 DATP [cytosol] + 0.027017 DCTP [cytosol] + 0.027017 DGTP [cytosol] + 0.026166 DTTP [cytosol] + 0.000223 Flavin adenine dinucleotide oxidized [cytosol] + 0.006715 Fe2+ [cytosol] + 0.007808 Iron (Fe3+) [cytosol] + 0.26316 L-Glutamine [cytosol] + 0.26316 L-Glutamate [cytosol] + 0.612638 Glycine [cytosol] + 0.215096 GTP [cytosol] + 48.6015 H2O [cytosol] + 0.094738 L-Histidine [cytosol] + 0.290529 L-Isoleucine [cytosol] + 0.195193 Potassium [cytosol] + 0.019456 KDO(2)-lipid IV(A) [periplasm] + 0.450531 L-Leucine [cytosol] + 0.343161 L-Lysine [cytosol] + 0.153686 L-Methionine [cytosol] + 0.008675 Magnesium [cytosol] + 0.000223 5,10-Methylenetetrahydrofolate [cytosol] + 0.000691 Manganese [cytosol] + 0.0001 Menaquinol 8 [cytosol] + 0.013894 Two disacharide linked murein units, pentapeptide crosslinked tetrapeptide (A2pm->D-ala) (middle of chain) [periplasm] + 0.001831 Nicotinamide adenine dinucleotide [cytosol] + 0.000447 Nicotinamide adenine dinucleotide phosphate [cytosol] + 0.017868 Phosphatidylethanolamine (dihexadecanoyl, n-C16:0) [cytosol] + 0.045946 Phosphatidylethanolamine (dihexadecanoyl, n-C16:0) [periplasm] + 0.054154 Phosphatidylethanolamine (dihexadec-9enoyl, n-C16:1) [cytosol] + 0.02106 Phosphatidylethanolamine (dihexadec-9enoyl, n-C16:1) [periplasm] + 0.185265 L-Phenylalanine [cytosol] + 0.000223 Protoheme [cytosol] + 0.221055 L-Proline [cytosol] + 0.000223 Pyridoxal 5'-phosphate [cytosol] + 0.000223 Riboflavin [cytosol] + 0.215792 L-Serine [cytosol] + 0.000223 Siroheme [cytosol] + 0.004338 Sulfate [cytosol] + 0.000223 5,6,7,8-Tetrahydrofolate [cytosol] + 0.000223 Thiamine diphosphate [cytosol] + 0.253687 L-Threonine [cytosol] + 0.056843 L-Tryptophan [cytosol] + 0.137896 L-Tyrosine [cytosol] + 0.144104 UTP [cytosol] + 0.423162 L-Valine [cytosol] + 0.000341 Zinc [cytosol] => 53.95 ADP [cytosol] + 53.95 H+ [cytosol] + 53.9457 Phosphate [cytosol] + 0.773903 Diphosphate [cytosol]